Lactobacillus_plantarum (mifne/co-cultivation-metabolic-atlas): Glycerophospholipid metabolism
Organism: Lactiplantibacillus plantarum WCFS1
27 reactions and 62 genes.

reaction | equation | compartment | EC | gene rule | PMID
CFAS_180: cyclopropane fatty acid synthase (n18:0) | cis-Octadec-2-enoyl-[acyl-carrier-protein] + S-Adenosyl-L-methionine -> S-Adenosyl-L-homocysteine + cyclopropanoyl octadecanoyl-[acyl-carrier protein] + H+ | cytoplasm | - | COBRAProtein154 [lp_3174] or COBRAProtein153 [lp_1696] | -
AGAT: 1-Acyl-glycerol-3-phosphate acyltransferase (Lb plantarum specific) | 0.12 cis-Hexadec-2-enoyl-[acyl-carrier protein] + 0.32 cis-Octadec-2-enoyl-[acyl-carrier-protein] + 0.01 1-Acyl-sn-glycerol 3-phosphate (Lb plantarum specific) + 0.25 cyclopropanoyl octadecanoyl-[acyl-carrier protein] + 0.03 Tetradecanoyl acyl carrier protein + 0.02 Octadecanoyl-ACP (n-C18:0ACP) + 0.26 Hexadecanoyl acyl carrier protein -> acyl carrier protein + 0.01 phosphatidic acid (Lb plantarum specific) | cytoplasm | - | COBRAProtein73 [lp_2060] | -
DASYN: CDP-Diacylglycerol synthetase (LPL specific) | CTP + H+ + 0.01 phosphatidic acid (Lb plantarum specific) <-> 0.01 CDPdiacylglycerol (LPL specific) + Diphosphate | cytoplasm | - | COBRAProtein122 [lp_2050] | -
PGSA: Phosphatidylglycerol synthase (LPL specific) | 0.01 CDPdiacylglycerol (LPL specific) + sn-Glycerol 3-phosphate <-> CMP + H+ + 0.01 pgp_LME | cytoplasm | - | COBRAProtein486 [lp_2303] | -
PGPP: Phosphatidylglycerol phosphate phosphatase (LPL specific) | H2O + 0.01 pgp_LME -> 0.01 Phospatidylglycerol (LPL specific) + Phosphate | cytoplasm | - | COBRAProtein636 [lp_3342] | -
CLPNS: Cardiolipin Synthase (LPL specific) | 0.02 Phospatidylglycerol (LPL specific) <-> 0.01 Cardiolipin (LPL specific) + Glycerol | cytoplasm | - | COBRAProtein172 [lp_3273] | -
GLYK: glycerol kinase | ATP + Glycerol -> ADP + sn-Glycerol 3-phosphate + H+ | cytoplasm | 2.7.1.30 | COBRAProtein401 [lp_0834] or COBRAProtein400 [lp_0370] | -
G3PCT: glycerol-3-phosphate cytidylyltransferase | CTP + sn-Glycerol 3-phosphate + H+ -> CDPglycerol + Diphosphate | cytoplasm | 2.7.7.39 | COBRAProtein324 [lp_0267] or COBRAProtein325 [lp_1248] | -
G3PD: glycerol 3 phosphate dehydrogenase FAD | FAD + sn-Glycerol 3-phosphate <-> Dihydroxyacetone phosphate + FADH2 | cytoplasm | 1.1.5.3, 1.1.99.5 | COBRAProtein326 [lp_0371] | -
G3PD1: glycerol-3-phosphate dehydrogenase (NAD) | sn-Glycerol 3-phosphate + NAD+ <-> Dihydroxyacetone phosphate + H+ + NADH | cytoplasm | 1.1.1.8, 1.1.1.94 | COBRAProtein327 [lp_0756] | -
G3PD2: glycerol 3 phosphate dehydrogenase NADP | sn-Glycerol 3-phosphate + NADP+ <-> Dihydroxyacetone phosphate + H+ + NADPH | cytoplasm | 1.1.1.94 | COBRAProtein327 [lp_0756] | -
G3PD6: glycerol 3 phosphate dehydrogenase menaquinone 7 | sn-Glycerol 3-phosphate + Menaquinone 7 -> Dihydroxyacetone phosphate + Menaquinol 7 | cytoplasm | - | COBRAProtein326 [lp_0371] | - Closed in the default model.
G3PO: glycerol 3-phosphate oxidase | sn-Glycerol 3-phosphate + O2 -> Dihydroxyacetone phosphate + Hydrogen peroxide | cytoplasm | 1.1.3.21 | COBRAProtein326 [lp_0371] | -
GAT1: glycerol 3-phosphate acyltransferase (Lb plantarum specific) | 0.12 cis-Hexadec-2-enoyl-[acyl-carrier protein] + 0.32 cis-Octadec-2-enoyl-[acyl-carrier-protein] + 0.25 cyclopropanoyl octadecanoyl-[acyl-carrier protein] + sn-Glycerol 3-phosphate + 0.03 Tetradecanoyl acyl carrier protein + 0.02 Octadecanoyl-ACP (n-C18:0ACP) + 0.26 Hexadecanoyl acyl carrier protein -> acyl carrier protein + 0.01 1-Acyl-sn-glycerol 3-phosphate (Lb plantarum specific) | cytoplasm | - | COBRAProtein349 [lp_1628] or COBRAProtein350 [lp_1842] | -
ASYN: CDP-acylglycerol synthetase | 0.01 1-Acyl-sn-glycerol 3-phosphate (Lb plantarum specific) + CTP + H+ <-> 0.01 cdpmag_LPL + Diphosphate | cytoplasm | - | COBRAProtein122 [lp_2050] | -
LPGSA: Phosphatidylglycerol synthase (LPL specific) | cdpmag_LPL + sn-Glycerol 3-phosphate <-> CMP + H+ + lpg_LPL | cytoplasm | - | COBRAProtein486 [lp_2303] | -
LPGS: lysylphosphatidyl-glycerol synthetase | L-Lysine-tRNA (Lys) + 0.01 Phospatidylglycerol (LPL specific) -> 0.01 1-lysyl-phosphatidyl glycerol (LPL specific) + tRNA(Lys) | cytoplasm | - | COBRAProtein485 [lp_0690] | -
PAPA: Phosphatidate phosphatase (LPL specific) | H2O + 0.01 phosphatidic acid (Lb plantarum specific) -> 0.01 12dgr_LPL + Phosphate | cytoplasm | - | COBRAProtein589 [lp_1315] | -
UGT1: UDP glucosyltransferase | 0.01 12dgr_LPL + UDPglucose -> H+ + 0.01 m12dg_LPL + UDP | cytoplasm | - | COBRAProtein789 [lp_2196] | -
UGT2: UDP glucosyltransferase | 0.01 m12dg_LPL + UDPglucose -> 0.01 d12dg_LPL + H+ + UDP | cytoplasm | - | COBRAProtein789 [lp_2196] | -
CRB: CPS synthase complex, LPL specific | 0.5 dTDP-6-deoxy-L-mannose + H2O + 0.25 UDPglucose + 0.25 UDPgalactose <-> capsular polysaccharide linkage unit, LPL specific + 0.5 dTDP + 2 H+ + 0.5 UDP | cytoplasm | - | (COBRAProtein174 [lp_1177] and COBRAProtein175 [lp_1178] and COBRAProtein176 [lp_1179] and COBRAProtein177 [lp_1180] and COBRAProtein178 [lp_1181] and COBRAProtein179 [lp_1182] and COBRAProtein180 [lp_1183] and COBRAProtein181 [lp_1184] and COBRAProtein182 [lp_1185]) or (COBRAProtein183 [lp_1197] and COBRAProtein184 [lp_1198] and COBRAProtein185 [lp_1199] and COBRAProtein186 [lp_1201] and COBRAProtein187 [lp_1202] and COBRAProtein188 [lp_1203] and COBRAProtein189 [lp_1204] and COBRAProtein190 [lp_1205] and COBRAProtein191 [lp_1206]) or (COBRAProtein192 [lp_1215] and COBRAProtein193 [lp_1216] and COBRAProtein194 [lp_1220] and COBRAProtein195 [lp_1221] and COBRAProtein196 [lp_1222] and COBRAProtein197 [lp_1224] and COBRAProtein198 [lp_1225] and COBRAProtein199 [lp_1226] and COBRAProtein200 [lp_1227]) or (COBRAProtein201 [lp_2099] and COBRAProtein202 [lp_2100] and COBRAProtein203 [lp_2101] and COBRAProtein204 [lp_2102] and COBRAProtein205 [lp_2103] and COBRAProtein206 [lp_2104] and COBRAProtein207 [lp_2106] and COBRAProtein208 [lp_2107] and COBRAProtein209 [lp_2108]) | -
DAGK: Diacylglycerol kinase (LPL specific) | ATP + 0.01 dag_LME -> ADP + H+ + 0.01 phosphatidic acid (Lb plantarum specific) | cytoplasm | - | COBRAProtein235 [lp_1703] or COBRAProtein234 [lp_1150] or COBRAProtein237 [lp_2159] or COBRAProtein236 [lp_1968] | -
GPDDA1: Glycerophosphodiester phosphodiesterase (sn-Glycero-3-phosphocholine) | sn-Glycero-3-phosphocholine + H2O -> Choline + sn-Glycerol 3-phosphate + H+ | cytoplasm | 3.1.4.2, 3.1.4.46 | COBRAProtein410 [lp_2344] or COBRAProtein408 [lp_1328] or COBRAProtein411 [lp_2582] or COBRAProtein409 [lp_1578] | -
GPDDA2: Glycerophosphodiester phosphodiesterase (Glycerophosphoethanolamine) | sn-Glycero-3-phosphoethanolamine + H2O -> Ethanolamine + sn-Glycerol 3-phosphate + H+ | cytoplasm | 3.1.4.2, 3.1.4.46 | COBRAProtein410 [lp_2344] or COBRAProtein408 [lp_1328] or COBRAProtein411 [lp_2582] or COBRAProtein409 [lp_1578] | -
GPDDA3: Glycerophosphodiester phosphodiesterase (Glycerophosphoserine) | Glycerophosphoserine + H2O -> sn-Glycerol 3-phosphate + H+ + L-Serine | cytoplasm | 3.1.4.46 | COBRAProtein410 [lp_2344] or COBRAProtein408 [lp_1328] or COBRAProtein411 [lp_2582] or COBRAProtein409 [lp_1578] | -
GPDDA4: Glycerophosphodiester phosphodiesterase (Glycerophosphoglycerol) | Glycerophosphoglycerol + H2O -> sn-Glycerol 3-phosphate + Glycerol + H+ | cytoplasm | 3.1.4.46 | COBRAProtein410 [lp_2344] or COBRAProtein408 [lp_1328] or COBRAProtein411 [lp_2582] or COBRAProtein409 [lp_1578] | -
GPDDA5: Glycerophosphodiester phosphodiesterase (Glycerophosphoinositol) | sn-Glycero-3-phospho-1-inositol + H2O -> sn-Glycerol 3-phosphate + H+ + myo-Inositol | cytoplasm | 3.1.4.44 | COBRAProtein410 [lp_2344] or COBRAProtein408 [lp_1328] or COBRAProtein411 [lp_2582] or COBRAProtein409 [lp_1578] | -